A KEGG organism pathway
Organism: Riemerella anatipestifer ATCC 11845 = DSM 15868 (Prokaryotes > Bacteria > Bacteroidota > Riemerella)
Derived from the reference map by orthology, which does not show that the pathway is active here.

Reaction sequence 1
(1) Oxaloacetate + Acetyl-CoA => Citrate. Citrate + CoA <=> Acetyl-CoA + H2O + Oxaloacetate (R00351, EC 2.3.3.1). Catalysed by citrate synthase: RA0C_1125.
(2) Citrate => Isocitrate. Citrate <=> cis-Aconitate + H2O (R01325, EC 4.2.1.3). Catalysed by aconitate hydratase A / 2-methylisocitrate dehydratase: RA0C_2093. Then: Isocitrate <=> cis-Aconitate + H2O (R01900, EC 4.2.1.3). Catalysed by aconitate hydratase A / 2-methylisocitrate dehydratase: RA0C_2093. Alternatively: Citrate <=> Isocitrate (R01324, EC 4.2.1.3). Catalysed by aconitate hydratase A / 2-methylisocitrate dehydratase: RA0C_2093.
(3) Isocitrate => 2-Oxoglutarate. Isocitrate + NADP+ <=> Oxalosuccinate + NADPH + H+ (R01899, EC 1.1.1.42). Catalysed by isocitrate dehydrogenase: RA0C_0407. Then: Oxalosuccinate <=> 2-Oxoglutarate + CO2 (R00268, EC 1.1.1.42). Catalysed by isocitrate dehydrogenase: RA0C_0407. Alternatively: Isocitrate + NADP+ <=> 2-Oxoglutarate + CO2 + NADPH + H+ (R00267, EC 1.1.1.42). Catalysed by isocitrate dehydrogenase: RA0C_0407.

Further reactions
- 3-Methyl-2-oxobutanoic acid <=> L-Valine. L-Valine + 2-Oxoglutarate <=> 3-Methyl-2-oxobutanoic acid + L-Glutamate (R01214, EC 2.6.1.42). Catalysed by branched-chain amino acid aminotransferase: RA0C_2004.
- (S)-3-Methyl-2-oxopentanoic acid <=> L-Isoleucine. L-Isoleucine + 2-Oxoglutarate <=> (S)-3-Methyl-2-oxopentanoic acid + L-Glutamate (R02199, EC 2.6.1.42). Catalysed by branched-chain amino acid aminotransferase: RA0C_2004.
- N-Acetyl-L-glutamate 5-semialdehyde => N-Acetylornithine. N-Acetylornithine + 2-Oxoglutarate <=> N-Acetyl-L-glutamate 5-semialdehyde + L-Glutamate (R02283, EC 2.6.1.11). Catalysed by acetylornithine/N-succinyldiaminopimelate aminotransferase: RA0C_1914.
- L-Aspartate => 4-Phospho-L-aspartate. ATP + L-Aspartate <=> ADP + 4-Phospho-L-aspartate (R00480, EC 2.7.2.4). Catalysed by aspartate kinase: RA0C_0853.
- 4-Phospho-L-aspartate => L-Aspartate 4-semialdehyde. L-Aspartate 4-semialdehyde + Orthophosphate + NADP+ <=> 4-Phospho-L-aspartate + NADPH + H+ (R02291, EC 1.2.1.11). Catalysed by aspartate-semialdehyde dehydrogenase: RA0C_1338.
- Links 2-Oxoglutarate + L-Phenylalanine and L-Glutamate + Phenylpyruvate. L-Phenylalanine + 2-Oxoglutarate <=> Phenylpyruvate + L-Glutamate (R00694, EC 2.6.1.1). Catalysed by aspartate aminotransferase: RA0C_0315, RA0C_0918, RA0C_1393.
- Links 2-Oxoglutarate + L-Tyrosine and L-Glutamate + 3-(4-Hydroxyphenyl)pyruvate. L-Tyrosine + 2-Oxoglutarate <=> 3-(4-Hydroxyphenyl)pyruvate + L-Glutamate (R00734, EC 2.6.1.1). Catalysed by aspartate aminotransferase: RA0C_0315, RA0C_0918, RA0C_1393.
- 2-Oxoglutarate => Succinyl-CoA. 2-Oxoglutarate + CoA + NAD+ <=> Succinyl-CoA + CO2 + NADH + H+ (R08549, EC 1.2.1.105). Catalysed by 2-oxoglutarate dehydrogenase E1 component: RA0C_0630; dihydrolipoyl dehydrogenase: RA0C_0698, RA0C_0901; 2-oxoglutarate dehydrogenase E2 component (dihydrolipoamide succinyltransferase): RA0C_0629.
- 2-Oxoadipate => Glutaryl-CoA. 2-Oxoadipate + CoA + NAD+ <=> Glutaryl-CoA + CO2 + NADH + H+ (R01933, EC 1.2.1.-). Catalysed by dihydrolipoyl dehydrogenase: RA0C_0698, RA0C_0901; 2-oxoglutarate dehydrogenase E2 component (dihydrolipoamide succinyltransferase): RA0C_0629.
- Pyruvate => Acetyl-CoA. Pyruvate + CoA + NAD+ <=> Acetyl-CoA + CO2 + NADH + H+ (R00209, EC 1.2.1.104). Catalysed by pyruvate dehydrogenase E1 component subunit alpha: RA0C_2037; pyruvate dehydrogenase E1 component subunit beta: RA0C_0822; dihydrolipoyl dehydrogenase: RA0C_0698, RA0C_0901; pyruvate dehydrogenase E2 component (dihydrolipoyllysine-residue acetyltransferase): RA0C_2036.
- 3-Methyl-2-oxobutanoic acid => 2-Methylpropanoyl-CoA. 3-Methyl-2-oxobutanoic acid + CoA + NAD+ <=> 2-Methylpropanoyl-CoA + CO2 + NADH + H+ (R01210, EC 1.2.1.25). Catalysed by dihydrolipoyl dehydrogenase: RA0C_0698, RA0C_0901; 2-oxoisovalerate dehydrogenase E1 component: RA0C_0601.
- 2-Oxobutanoate <=> (S)-2-Aminobutanoate. (S)-2-Aminobutanoate + 2-Oxoglutarate <=> 2-Oxobutanoate + L-Glutamate (R10991, EC 2.6.1.42). Catalysed by branched-chain amino acid aminotransferase: RA0C_2004.
- (S)-3-Methyl-2-oxopentanoic acid => (S)-2-Methylbutanoyl-CoA. (S)-3-Methyl-2-oxopentanoic acid + CoA + NAD+ <=> (S)-2-Methylbutanoyl-CoA + CO2 + NADH + H+ (R03171, EC 1.2.1.25). Catalysed by dihydrolipoyl dehydrogenase: RA0C_0698, RA0C_0901; 2-oxoisovalerate dehydrogenase E1 component: RA0C_0601.
- Oxaloacetate <=> L-Aspartate. L-Aspartate + 2-Oxoglutarate <=> Oxaloacetate + L-Glutamate (R00355, EC 2.6.1.1). Catalysed by aspartate aminotransferase: RA0C_0315, RA0C_0918, RA0C_1393.
- 4-Methyl-2-oxopentanoate <=> L-Leucine. L-Leucine + 2-Oxoglutarate <=> 4-Methyl-2-oxopentanoate + L-Glutamate (R01090, EC 2.6.1.42). Catalysed by branched-chain amino acid aminotransferase: RA0C_2004.
- 4-Methyl-2-oxopentanoate => 3-Methylbutanoyl-CoA. 4-Methyl-2-oxopentanoate + CoA + NAD+ <=> 3-Methylbutanoyl-CoA + CO2 + NADH + H+ (R01651, EC 1.2.1.25). Catalysed by dihydrolipoyl dehydrogenase: RA0C_0698, RA0C_0901; 2-oxoisovalerate dehydrogenase E1 component: RA0C_0601.
- Links 2-Oxo-5-methylthiopentanoic acid and Homomethionine. 2-Oxo-5-methylthiopentanoic acid + L-Amino acid <=> Homomethionine + 2-Oxo acid (R08622, EC 2.6.1.-). Catalysed by branched-chain amino acid aminotransferase: RA0C_2004.
- Links 2-Oxo-6-methylthiohexanoic acid and Dihomomethionine. 2-Oxo-6-methylthiohexanoic acid + L-Amino acid <=> Dihomomethionine + 2-Oxo acid (R08626, EC 2.6.1.-). Catalysed by branched-chain amino acid aminotransferase: RA0C_2004.

Name of this pathway: 2-Oxocarboxylic acid metabolism - Riemerella anatipestifer ATCC 11845 = DSM 15868
KEGG pathway rai01210
Class: Pathway map

2-Oxocarboxylic acids, also called 2-oxo acids and alpha-keto acids, are the most elementary set of metabolites that includes pyruvate (2-oxopropanoate), 2-oxobutanoate, oxaloacetate (2-oxosuccinate) and 2-oxoglutarate. This diagram illustrates the architecture of chain extension and modification reaction modules for 2-oxocarboxylic acids. The chain extension module RM001 is a tricarboxylic pathway where acetyl-CoA derived carbon is used to extend the chain length by one. The chain modification modules RM002 (including RM032) and RM033, together with a reductive amination step (RC00006 or RC00036), generate basic and branched-chain amino acids, respectively. The modification module RM030 is used in the biosynthesis of glucosinolates, a class of plant secondary metabolites, for conversion to oxime followed by addition of thio-glucose moiety. Furthermore, the chain extension from 2-oxoadipate to 2-oxosuberate is followed by coenzyme B biosynthesis in methonogenic archaea.

Modules complete in this genome
- Citrate cycle, first carbon oxidation, oxaloacetate => 2-oxoglutarate (M00010)
- Citrate cycle, second carbon oxidation, 2-oxoglutarate => oxaloacetate (M00011)
- Pyruvate oxidation, pyruvate => acetyl-CoA (M00307)
